Pathway: Folate biosynthesis - Vibrio anguillarum 775
KEGG pathway van00790
Organism: Vibrio anguillarum 775 (Prokaryotes > Bacteria > other Gammaproteobacteria > Vibrio)
Derived from the reference map by orthology, which does not show that the pathway is active here.
Class: Metabolism > Metabolism of cofactors and vitamins

PreQ1 biosynthesis, GTP => 7-Aminomethyl-7-deazaguanine (module M00988, complete in this genome):
(1) GTP => Formamidopyrimidine nucleoside triphosphate. GTP + H2O <=> Formamidopyrimidine nucleoside triphosphate (R00428, EC 3.5.4.16). Catalysed by GTP cyclohydrolase IA: VAA_01627.
(2) Formamidopyrimidine nucleoside triphosphate => 2,5-Diaminopyrimidine nucleoside triphosphate. Formamidopyrimidine nucleoside triphosphate + H2O <=> 2,5-Diaminopyrimidine nucleoside triphosphate + Formate (R05046, EC 3.5.4.16). Catalysed by GTP cyclohydrolase IA: VAA_01627.
(3) 2,5-Diaminopyrimidine nucleoside triphosphate <=> 2,5-Diamino-6-(5'-triphosphoryl-3',4'-trihydroxy-2'-oxopentyl)-amino-4-oxopyrimidine (R05048, EC 3.5.4.16). Catalysed by GTP cyclohydrolase IA: VAA_01627.
(4) 2,5-Diamino-6-(5'-triphosphoryl-3',4'-trihydroxy-2'-oxopentyl)-amino-4-oxopyrimidine => 7,8-Dihydroneopterin 3'-triphosphate. 7,8-Dihydroneopterin 3'-triphosphate + H2O <=> 2,5-Diamino-6-(5'-triphosphoryl-3',4'-trihydroxy-2'-oxopentyl)-amino-4-oxopyrimidine (R04639, EC 3.5.4.16). Catalysed by GTP cyclohydrolase IA: VAA_01627.
(5) 7,8-Dihydroneopterin 3'-triphosphate => 6-Carboxy-5,6,7,8-tetrahydropterin. 7,8-Dihydroneopterin 3'-triphosphate + H2O <=> 6-Carboxy-5,6,7,8-tetrahydropterin + Acetaldehyde + Triphosphate (R09959, EC 4.1.2.50). Catalysed by 6-pyruvoyltetrahydropterin/6-carboxytetrahydropterin synthase: VAA_01423.
(6) 6-Carboxy-5,6,7,8-tetrahydropterin => 7-Carboxy-7-carbaguanine. 6-Carboxy-5,6,7,8-tetrahydropterin <=> 7-Carboxy-7-carbaguanine + Ammonia (R10002, EC 4.3.99.3). Catalysed by 7-carboxy-7-deazaguanine synthase: VAA_02066.
(7) 7-Carboxy-7-carbaguanine => 7-Cyano-7-carbaguanine. 2 ATP + Ammonia + 7-Carboxy-7-carbaguanine <=> 2 AMP + 2 Diphosphate + 7-Cyano-7-carbaguanine (R09978, EC 6.3.4.20). Catalysed by 7-cyano-7-deazaguanine synthase: VAA_02067.
(8) 7-Cyano-7-carbaguanine => 7-Aminomethyl-7-carbaguanine. 7-Aminomethyl-7-carbaguanine + 2 NADP+ <=> 7-Cyano-7-carbaguanine + 2 NADPH + 2 H+ (R07605, EC 1.7.1.13). Catalysed by 7-cyano-7-deazaguanine reductase: VAA_01152.

Molybdenum cofactor biosynthesis, GTP => molybdenum cofactor (module M00880, complete in this genome):
(1) GTP => (8S)-3',8-Cyclo-7,8-dihydroguanosine 5'-triphosphate. GTP + S-Adenosyl-L-methionine + Reduced acceptor <=> (8S)-3',8-Cyclo-7,8-dihydroguanosine 5'-triphosphate + 5'-Deoxyadenosine + L-Methionine + Acceptor (R09394, EC 4.1.99.22). Catalysed by GTP 3',8-cyclase: VAA_02382.
(2) (8S)-3',8-Cyclo-7,8-dihydroguanosine 5'-triphosphate => Precursor Z. (8S)-3',8-Cyclo-7,8-dihydroguanosine 5'-triphosphate + H2O <=> Precursor Z + Diphosphate (R11372, EC 4.6.1.17). Catalysed by cyclic pyranopterin monophosphate synthase: VAA_02380.
(3) Precursor Z => Molybdopterin. Precursor Z + 2 Thiocarboxy-[sulfur-carrier protein] <=> Molybdopterin + 2 Sulfur-carrier protein (R09395, EC 2.8.1.12). Catalysed by molybdopterin synthase catalytic subunit: VAA_02378.
(4) Molybdopterin => Adenylated molybdopterin. ATP + Molybdopterin <=> Diphosphate + Adenylated molybdopterin (R09726, EC 2.7.7.75). Catalysed by molybdopterin adenylyltransferase: VAA_02381.
(5) Adenylated molybdopterin => Molybdoenzyme molybdenum cofactor. Adenylated molybdopterin + Molybdate <=> Molybdoenzyme molybdenum cofactor + AMP + H2O (R09735, EC 2.10.1.1). Catalysed by molybdopterin molybdotransferase: VAA_01626.

Tetrahydrofolate biosynthesis, GTP => THF (module M00126, partly present):
(1) GTP => Formamidopyrimidine nucleoside triphosphate. Reaction R00428 (VAA_01627), as in step 1 of module M00988.
(2) Formamidopyrimidine nucleoside triphosphate => 2,5-Diaminopyrimidine nucleoside triphosphate. Reaction R05046 (VAA_01627), as in step 2 of module M00988.
(3) 2,5-Diaminopyrimidine nucleoside triphosphate => 2,5-Diamino-6-(5'-triphosphoryl-3',4'-trihydroxy-2'-oxopentyl)-amino-4-oxopyrimidine. Reaction R05048 (VAA_01627), as in step 3 of module M00988.
(4) 2,5-Diamino-6-(5'-triphosphoryl-3',4'-trihydroxy-2'-oxopentyl)-amino-4-oxopyrimidine => 7,8-Dihydroneopterin 3'-triphosphate. Reaction R04639 (VAA_01627), as in step 4 of module M00988.
(5) 7,8-Dihydroneopterin 3'-triphosphate => Dihydroneopterin phosphate. Reaction R04638. No gene is listed for this step.
(6) Dihydroneopterin phosphate => 7,8-Dihydroneopterin. Reaction R04621. No gene is listed for this step.
(7) 7,8-Dihydroneopterin => 6-(Hydroxymethyl)-7,8-dihydropterin. 7,8-Dihydroneopterin <=> Glycolaldehyde + 6-(Hydroxymethyl)-7,8-dihydropterin (R03504, EC 4.1.2.25). Catalysed by 7,8-dihydroneopterin aldolase/epimerase/oxygenase: VAA_00686.
(8) 6-(Hydroxymethyl)-7,8-dihydropterin => 6-Hydroxymethyl-7,8-dihydropterin diphosphate. ATP + 6-(Hydroxymethyl)-7,8-dihydropterin <=> AMP + 6-Hydroxymethyl-7,8-dihydropterin diphosphate (R03503, EC 2.7.6.3). Catalysed by 2-amino-4-hydroxy-6-hydroxymethyldihydropteridine diphosphokinase: VAA_00687, VAA_00752.
(9) From the product of step 7: 6-(Hydroxymethyl)-7,8-dihydropterin => Dihydropteroate. 6-(Hydroxymethyl)-7,8-dihydropterin + 4-Aminobenzoate <=> Dihydropteroate + H2O (R03066, EC 2.5.1.15). Catalysed by dihydropteroate synthase: VAA_00799.
(10) From the product of step 8: 6-Hydroxymethyl-7,8-dihydropterin diphosphate => Dihydropteroate. 6-Hydroxymethyl-7,8-dihydropterin diphosphate + 4-Aminobenzoate <=> Diphosphate + Dihydropteroate (R03067, EC 2.5.1.15). Catalysed by dihydropteroate synthase: VAA_00799.
(11) Dihydropteroate => Dihydrofolate. ATP + Dihydropteroate + L-Glutamate <=> ADP + Orthophosphate + Dihydrofolate (R02237, EC 6.3.2.12, 6.3.2.17). Catalysed by dihydrofolate synthase / folylpolyglutamate synthase: VAA_02095.
(12) Dihydrofolate <=> Tetrahydrofolate. Tetrahydrofolate + NAD+ <=> Dihydrofolate + NADH + H+ (R00936, EC 1.5.1.3). Catalysed by dihydrofolate reductase: VAA_01677. Alternatively: Tetrahydrofolate + NADP+ <=> Dihydrofolate + NADPH + H+ (R00939, EC 1.5.1.3). Catalysed by dihydrofolate reductase: VAA_01677.

Further reactions:
- GTP => 2,5-Diamino-6-(5-phospho-D-ribosylamino)pyrimidin-4(3H)-one. GTP + 4 H2O <=> Formate + 2,5-Diamino-6-(5-phospho-D-ribosylamino)pyrimidin-4(3H)-one + 2 Orthophosphate (R00425, EC 3.5.4.25). Catalysed by GTP cyclohydrolase II: VAA_01394; 3,4-dihydroxy 2-butanone 4-phosphate synthase / GTP cyclohydrolase II: VAA_03857.
- 7,8-Dihydroneopterin 3'-triphosphate => 6-Pyruvoyltetrahydropterin. 7,8-Dihydroneopterin 3'-triphosphate <=> 6-Pyruvoyltetrahydropterin + Triphosphate (R04286, EC 4.2.3.12). Catalysed by 6-pyruvoyltetrahydropterin/6-carboxytetrahydropterin synthase: VAA_01423.
- 7,8-Dihydroneopterin => 7,8-Dihydroxanthopterin. 7,8-Dihydroneopterin + Oxygen <=> 7,8-Dihydroxanthopterin + Formate + Glycolaldehyde (R11037, EC 1.13.11.81). Catalysed by 7,8-dihydroneopterin aldolase/epimerase/oxygenase: VAA_00686.
- 7,8-Dihydroneopterin <=> 7,8-Dihydromonapterin (R11073, EC 5.1.99.8). Catalysed by 7,8-dihydroneopterin aldolase/epimerase/oxygenase: VAA_00686.
- Dihydrofolate <=> Folate. Dihydrofolate + NAD+ <=> Folate + NADH + H+ (R02235, EC 1.5.1.3). Catalysed by dihydrofolate reductase: VAA_01677.
- Folate => Tetrahydrofolate. Tetrahydrofolate + 2 NAD+ <=> Folate + 2 NADH + 2 H+ (R00937, EC 1.5.1.3). Catalysed by dihydrofolate reductase: VAA_01677.
- Tetrahydrofolate <=> THF-L-glutamate. ATP + Tetrahydrofolate + L-Glutamate <=> ADP + Orthophosphate + THF-L-glutamate (R00942, EC 6.3.2.17). Catalysed by dihydrofolate synthase / folylpolyglutamate synthase: VAA_02095.
- Folate => Tetrahydrofolate. Tetrahydrofolate + 2 NADP+ <=> Folate + 2 NADPH + 2 H+ (R00940, EC 1.5.1.3). Catalysed by dihydrofolate reductase: VAA_01677.
- Dihydrofolate <=> Folate. Dihydrofolate + NADP+ <=> Folate + NADPH + H+ (R02236, EC 1.5.1.3). Catalysed by dihydrofolate reductase: VAA_01677.
- Tetrahydrobiopterin => 4a-Hydroxytetrahydrobiopterin. L-Phenylalanine + Tetrahydrobiopterin + Oxygen <=> L-Tyrosine + 4a-Hydroxytetrahydrobiopterin (R07211, EC 1.14.16.1). Catalysed by phenylalanine-4-hydroxylase: VAA_02977.
- 4a-Hydroxytetrahydrobiopterin => Dihydrobiopterin. 4a-Hydroxytetrahydrobiopterin <=> Dihydrobiopterin + H2O (R04734, EC 4.2.1.96). Catalysed by 4a-hydroxytetrahydrobiopterin dehydratase: VAA_02978.
- 7,8-Dihydrobiopterin => Tetrahydrobiopterin. Tetrahydrobiopterin + NADP+ <=> 7,8-Dihydrobiopterin + NADPH + H+ (R11765, EC 1.5.1.3). Catalysed by dihydrofolate reductase: VAA_01677.
- Molybdoenzyme molybdenum cofactor => Guanylyl molybdenum cofactor. Molybdoenzyme molybdenum cofactor + GTP <=> Guanylyl molybdenum cofactor + Diphosphate (R11581, EC 2.7.7.77). Catalysed by molybdenum cofactor guanylyltransferase: VAA_01818.
- Chorismate => 4-Amino-4-deoxychorismate. Chorismate + L-Glutamine <=> 4-Amino-4-deoxychorismate + L-Glutamate (R01716, EC 2.6.1.85). Catalysed by para-aminobenzoate synthetase component II: VAA_02646; para-aminobenzoate synthetase component I: VAA_01429.
- 4-Amino-4-deoxychorismate => 4-Aminobenzoate. 4-Amino-4-deoxychorismate <=> 4-Aminobenzoate + Pyruvate (R05553, EC 4.1.3.38). Catalysed by 4-amino-4-deoxychorismate lyase: VAA_03340.
- THF-polyglutamate <=> THF-polyglutamate. ATP + THF-polyglutamate(n) + L-Glutamate <=> ADP + Orthophosphate + THF-polyglutamate(n+1) (R04241, EC 6.3.2.17). Catalysed by dihydrofolate synthase / folylpolyglutamate synthase: VAA_02095.

Modules complete in this genome:
- Molybdenum cofactor biosynthesis, GTP => molybdenum cofactor (M00880)
- PreQ1 biosynthesis, GTP => 7-Aminomethyl-7-deazaguanine (M00988)
